One subsystem of MJR8396C (wtscott31/megasphaera-mjr8396c-gem), a genome-scale metabolic model of an organism or community that the file does not name: 11 reactions and 4 genes.

1. UTP:alpha-D-glucose-1-phosphate uridylyltransferase, EC 2.7.7.64, 2.7.7.9
   Glucose-1-phosphate + UTP <-> PPi + UDP-glucose  (cytosol)
   Genes: KQ958184_1_46

2. alpha-D-Glucose 1-phosphate 1,6-phosphomutase, EC 5.4.2.2
   Glucose-1-phosphate <-> D-glucose-6-phosphate  (cytosol)
   Genes: KQ958176_1_2

3. D-glucose-6-phosphate aldose-ketose-isomerase, EC 5.3.1.9
   D-glucose-6-phosphate <-> D-fructose-6-phosphate  (cytosol)
   Genes: KQ958166_1_30

4. beta-D-Glucose 6-phosphate ketol-isomerase, EC 5.3.1.9
   beta-D-Glucose 6-phosphate <-> D-fructose-6-phosphate  (cytosol)
   Genes: KQ958166_1_30

5. alpha-D-Glucose 6-phosphate ketol-isomerase, EC 5.3.1.9
   D-glucose-6-phosphate <-> beta-D-Glucose 6-phosphate  (cytosol)
   Genes: KQ958166_1_30

6. alpha-D-glucose 1,6-phosphomutase, EC 5.4.2.2
   Glucose-1-phosphate <-> beta-D-Glucose 6-phosphate  (cytosol)
   Genes: KQ958176_1_2

7. D-Ribose 1,5-phosphomutase, EC 5.4.2.2
   Ribose 1-phosphate <-> ribose-5-phosphate  (cytosol)
   Genes: KQ958159_1_7 or KQ958176_1_2

8. alpha-D-Hexose 1-phosphate 1,6-phosphomutase, EC 5.4.2.2
   alpha-D-Hexose 1-phosphate <-> alpha-D-Hexose 6-phosphate  (cytosol)
   Genes: KQ958176_1_2

9. UTP:beta-L-arabinose-1-phosphate uridylyltransferase, EC 2.7.7.64, 2.7.7.9
   UTP + beta-L-Arabinose 1-phosphate <-> PPi + UDP-L-arabinose  (cytosol)
   Genes: KQ958184_1_46

10. D-Ribose 1,5-phosphomutase, EC 5.4.2.2
   Ribose 1-phosphate <-> alpha-D-Ribose 5-phosphate  (cytosol)
   Genes: KQ958159_1_7 or KQ958176_1_2

11. alpha-D-Glucose 6-phosphate ketol-isomerase, EC 5.3.1.9
   6-O-phosphonato-alpha-D-glucopyranose <-> 6-O-phosphonato-beta-D-fructofuranose  (cytosol)
   Genes: KQ958166_1_30

Genes: KQ958184_1_46, KQ958166_1_30, KQ958176_1_2, KQ958159_1_7

Subsystem: sucrose degradation II (sucrose synthase)